43771.9 (emmamglass/PATHGENN): Amino sugar and nucleotide sugar metabolism
Organism: Corynebacterium urealyticum
12 reactions and 9 genes.
The model file names no subsystems; reactions are grouped by the subsystem or pathway that their identifiers have in BiGG, VMH, KEGG or MetaCyc, so a group may be only a fragment of its pathway.
Gene identifiers with a prefix, such as afi:Acife_2067, appear to be sequence matches in KEGG and can belong to other species.

1. CDP-4-dehydro-3,6-dideoxy-D-glucose:NAD+ 3-oxydoreductase (rxn02432_c), EC 1.17.1.1
   CDP-4-dehydro-3,6-dideoxy-D-glucose + H2O + NAD <=> CDP-4-dehydro-6-deoxy-D-glucose + NADH + H+  (cytosol)
   Genes: afi:Acife_2067

2. CDP-4-dehydro-3,6-dideoxy-D-glucose:NADP+ 3-oxydoreductase (rxn02433_c), EC 1.17.1.1
   H2O + NADP + CDP-4-dehydro-3,6-dideoxy-D-glucose <=> NADPH + H+ + CDP-4-dehydro-6-deoxy-D-glucose  (cytosol)
   Genes: afi:Acife_2067

3. Protein-N(pai)-phosphohistidine:sugar N(pai)-phosphotransferase (rxn15746_c), EC 2.7.1.69
   N-Acetylmuramate + Protein N-pros-phosphohistidine <=> 2-acetamido-3-O-[(1R)-1-carboxylatoethyl]-2-deoxy-6-O-phosphonato-beta-D-glucopyranose + Protein histidine  (cytosol)
   Genes: cur:cu1801

4. N-Acetyl-D-glucosamine-6-phosphate amidohydrolase (rxn01484_c), EC 3.5.1.25
   N-Acetyl-D-glucosamine 6-phosphate + H2O <=> Acetate + D-Glucosamine phosphate  (cytosol)
   Genes: crd:CRES_2113

5. Phosphoglucosamine Mutase (rxn32450_c), EC 5.4.2.10
   D-Glucosamine phosphate <=> D-Glucosamine1-phosphate  (cytosol)
   Genes: cur:cu0378

6. Glucosamine-1-Phosphate N-Acetyltransferase (rxn30020_c), EC 2.3.1.157
   Acetyl-CoA + D-Glucosamine1-phosphate => CoA + H+ + N-Acetyl-D-glucosamine1-phosphate  (cytosol)
   Genes: cur:cu0582

7. Udp-N-Acetylglucosamine Diphosphorylase (rxn30068_c), EC 2.7.7.23
   N-Acetyl-D-glucosamine1-phosphate + UTP <=> PPi + UDP-N-acetylglucosamine  (cytosol)
   Genes: cur:cu0582

8. Phosphoenolpyruvate:Udp-N-Acetyl-D-Glucosamine 1-Carboxyvinyl-Transferase (rxn00461_c), EC 2.5.1.7
   UDP-N-acetylglucosamine + Phosphoenolpyruvate => UDP-N-acetylglucosamine enolpyruvate + Phosphate  (cytosol)
   Genes: cur:cu1588

9. UDP-N-acetylmuramate:NADP+ oxidoreductase (rxn02285_c), EC 1.1.1.158, 1.3.1.98
   NADP + UDP-MurNAc <=> UDP-N-acetylglucosamine enolpyruvate + NADPH + H+  (cytosol)
   Genes: cur:cu0211

10. UDP-N-acetylmuramate:NADP+ oxidoreductase (rxn02284_c), EC 1.1.1.158, 1.3.1.98
   UDP-MurNAc + NAD <=> NADH + H+ + UDP-N-acetylglucosamine enolpyruvate  (cytosol)
   Genes: cur:cu0211

11. D-Glucosamine-6-Phosphate Aminohydrolase (Ketol Isomerizing) (rxn15061_c), EC 3.5.99.6
   H2O + D-Glucosamine phosphate <=> NH3 + 6-O-phosphonato-beta-D-fructofuranose  (cytosol)
   Genes: cur:cu1512

12. chitobiose N-acetylglucosaminohydrolase (rxn15005_c), EC 3.2.1.52
   Chitobiose + H2O <=> 2 N-Acetyl-beta-D-glucosamine  (cytosol)
   Genes: cur:cu0188